Gut microbiome atlas model msp_0405: Phenylalanine, tyrosine and tryptophan biosynthesis
Organism: Ruminococcus sp. CAG:403 (metagenomic species pangenome msp_0405)
18 reactions.
The model file names no subsystems; reactions are grouped by the subsystem or pathway that their identifiers have in BiGG, VMH, KEGG or MetaCyc, so a group may be only a fragment of its pathway.

1. L-Serine hydro-lyase (adding indoleglycerol-phosphate), EC 4.2.1.20
   L-Serine + indol -> H2O + L-Tryptophan  (cytosol)

2. L-Arogenate hydro-lyase (decarboxylating), EC 4.2.1.51, 4.2.1.91
   H+ + Pretyrosine -> H2O + CO2 + L-Phenylalanine  (cytosol)

3. Phosphoenolpyruvate:D-erythrose-4-phosphate, EC 2.5.1.54, 4.1.2.15
   H2O + Phosphoenolpyruvate + D-Erythrose4-phosphate -> Phosphate + H+ + DAHP  (cytosol)

4. 2-Dehydro-3-deoxy-D-arabino-heptonate 7-phosphate phosphate-lyase, EC 4.2.3.4, 4.6.1.3
   DAHP -> Phosphate + H+ + 5-Dehydroquinate  (cytosol)

5. 3-Dehydroquinate hydro-lyase, EC 4.2.1.10
   5-Dehydroquinate -> H2O + 3-Dehydroshikimate  (cytosol)

6. Shikimate:NADP+ 5-oxidoreductase, EC 1.1.1.25, 1.1.1.282
   NADP + Shikimate <-> NADPH + H+ + 3-Dehydroshikimate  (cytosol)

7. (1S,2R)-1-C-(indol-3-yl)glycerol 3-phosphate, EC 4.1.2.8, 4.2.1.20
   Glyceraldehyde3-phosphate + indol -> Indoleglycerol phosphate  (cytosol)

8. ATP:shikimate 3-phosphotransferase, EC 2.7.1.71
   ATP + Shikimate -> ADP + 3-phosphoshikimate  (cytosol)

9. Phosphoenolpyruvate:3-phosphoshikimate, EC 2.5.1.19
   Phosphoenolpyruvate + 3-phosphoshikimate <-> Phosphate + H+ + 5-O--1-Carboxyvinyl-3-phosphoshikimate  (cytosol)

10. 5-O-(1-Carboxyvinyl)-3-phosphoshikimate phosphate-lyase, EC 4.2.3.5
   5-O--1-Carboxyvinyl-3-phosphoshikimate -> Phosphate + H+ + Chorismate  (cytosol)

11. Chorismate pyruvate-lyase (amino-accepting), EC 4.1.3.27
   NH3 + Chorismate -> H2O + Pyruvate + H+ + Anthranilate  (cytosol)

12. N-(5-Phospho-D-ribosyl)anthranilate:pyrophosphate, EC 2.4.2.18
   Anthranilate + PRPP -> PPi + N-5-phosphoribosyl-anthranilate  (cytosol)

13. N-(5-Phospho-beta-D-ribosyl)anthranilate ketol-isomerase, EC 5.3.1.24
   N-5-phosphoribosyl-anthranilate <-> 1-(2-carboxyphenylamino)-1-deoxyribulose 5-phosphate  (cytosol)

14. 1-(2-Carboxyphenylamino)-1-deoxy-D-ribulose-5-phosphate, EC 4.1.1.48
   H+ + 1-(2-carboxyphenylamino)-1-deoxyribulose 5-phosphate -> H2O + CO2 + Indoleglycerol phosphate  (cytosol)

15. Chorismate pyruvate-lyase (amino-accepting), EC 4.1.3.27
   L-Glutamine + Chorismate -> Pyruvate + L-Glutamate + H+ + Anthranilate  (cytosol)

16. Chorismate pyruvatemutase, EC 5.4.99.5
   Chorismate -> Prephenate  (cytosol)

17. Prephenate hydro-lyase (decarboxylating), EC 4.2.1.51, 4.2.1.91
   H+ + Prephenate -> H2O + CO2 + Phenylpyruvate  (cytosol)

18. Prephenate:NAD+ oxidoreductase(decarboxylating), EC 1.3.1.12, 1.3.1.43, 1.3.1.52
   NAD + Prephenate -> NADH + CO2 + p-hydroxyphenylpyruvate  (cytosol)